One subsystem of AGORA 1.03 Clostridium sticklandii DSM 519, a genome-scale metabolic model of Clostridium sticklandii DSM 519: 4 reactions and 5 genes.

1. Adenine Phosphoribosyltransferase, EC 2.4.2.7, 2.4.2.8
   Adenine + 5-Phospho-alpha-D-ribose 1-diphosphate => AMP + Diphosphate  (cytosol)
   Genes: g.1828.peg.800

2. Guanine Phosphoribosyltransferase, EC 2.4.2.22, 2.4.2.7, 2.4.2.8
   Guanine + 5-Phospho-alpha-D-ribose 1-diphosphate => GMP + Diphosphate  (cytosol)
   Genes: g.1828.peg.2286 or g.1828.peg.1844

3. Hypoxanthine Phosphoribosyltransferase (Hypoxanthine), EC 2.4.2.8
   Hypoxanthine + 5-Phospho-alpha-D-ribose 1-diphosphate => IMP + Diphosphate  (cytosol)
   Genes: g.1828.peg.1844 or g.1828.peg.2286

4. uracil phosphoribosyltransferase, EC 2.4.2.9
   5-Phospho-alpha-D-ribose 1-diphosphate + uracil => Diphosphate + UMP  (cytosol)
   Genes: g.1828.peg.814 and (g.1828.peg.1668 or g.1828.peg.814)

Genes: g.1828.peg.800, g.1828.peg.2286, g.1828.peg.1844, g.1828.peg.814, g.1828.peg.1668

Subsystem: Nucleotide salvage pathway